AGORA2 Clostridium perfringens D str JGS1721: Flavonoid, isoflavonoid, and polyphenol metabolism
Organism: Clostridium perfringens D str JGS1721
18 reactions and 11 genes.

reaction | equation | compartment | EC | gene rule | PMID
UDP-glucose:1,2-diacyl-3-O-(alpha-D-glucopyranosyl)-sn-glycerol (1->2) glucosyltransferase | 1,2-Diacyl-3-O-(alpha-D-glucopyranosyl)-sn-glycerol + UDPglucose <-> 1,2-Diacyl-3-O-(alpha-D-glucopyranosyl(1->2)-O-alpha-D- glucopyranosyl)sn-glycerol + H+ + UDP | cytosol | - | WP_003475891.1 | -
Deoxylimonate A-ring-lactonohydrolase | Deoxylimonate + H2O <-> Deoxylimononic acid D-ring-lactone + H+ | cytosol | - | CJD_RS02775 or WP_003476454.1 | -
Gamma-Coniceine reductase | gamma-Coniceine + NADPH <-> Coniine + NADP+ | cytosol | - | WP_003471615.1 | -
hydroxycinnamoyl-CoA:anthocyanidin 3,5-diglucoside 5-O-glucoside-6-O-hydroxycinnamoyltransferase | Caffeoyl-CoA + Pelargonidin 3,5-di-beta-D-glucoside <-> CoA + H+ + Pelargonidin 3-glucoside 5-caffeoylglucoside | cytosol | - | CJD_RS02350 | -
hydroxycinnamoyl-CoA:anthocyanidin 3,5-diglucoside 5-O-glucoside-6-O-hydroxycinnamoyltransferase | Caffeoyl-CoA + Delphinidin 3,5-diglucoside <-> CoA + Delphinidin 3-glucoside 5-caffoyl-glucoside + H+ | cytosol | - | CJD_RS02350 | -
hydroxycinnamoyl-CoA:anthocyanidin 3,5-diglucoside 5-O-glucoside-6-O-hydroxycinnamoyltransferase | 4-coumaroyl-CoA(4-) + Pelargonidin 3,5-di-beta-D-glucoside <-> Pelargonidin 3-O-beta-D-glucoside 5-O-(6-coumaroyl-beta-D-glucoside) + CoA | cytosol | - | CJD_RS02350 | -
hydroxycinnamoyl-CoA:anthocyanidin 3,5-diglucoside 5-O-glucoside-6-O-hydroxycinnamoyltransferase | 4-coumaroyl-CoA(4-) + Delphinidin 3,5-diglucoside <-> Delphinidin 3-O-beta-D-glucoside 5-O-(6-coumaroyl-beta-D-glucoside) + CoA | cytosol | - | CJD_RS02350 | -
hydroxycinnamoyl-CoA:anthocyanidin 3,5-diglucoside 5-O-glucoside-6-O-hydroxycinnamoyltransferase | Caffeoyl-CoA + Cyanin <-> Cyanidin 3-glucoside 5-caffeoylglucoside + CoA + H+ | cytosol | - | CJD_RS02350 | -
hydroxycinnamoyl-CoA:anthocyanidin 3,5-diglucoside 5-O-glucoside-6-O-hydroxycinnamoyltransferase | 4-coumaroyl-CoA(4-) + Cyanin <-> Cyanidin 3-O-beta-D-glucoside 5-O-(6-coumaroyl-beta-D-glucoside) + CoA | cytosol | - | CJD_RS02350 | -
(R)-mandelate:NAD+ 2-oxidoreductase | NAD+ + (R)-Mandelate <-> Benzoylformate + H+ + NADH | cytosol | - | CJD_RS16180 or WP_003476319.1 | -
quercetin:oxygen 2,3-oxidoreductase (decyclizing) | O2 + Quercetin <-> 2-Protocatechoylphloroglucinolcarboxylate + carbon monoxide | cytosol | - | WP_004460358.1 | -
(R)-(+)-Citronellal:NAD+ Oxidoreductase | H2O + NAD+ + (R)-(+)-Citronellal <-> Citronellate + 2 H+ + NADH | cytosol | - | CJD_RS16180 or WP_003476319.1 | -
(S)-(-)-Citronellal:NAD+ Oxidoreductase | H2O + NAD+ + (S)-3,7-Dimethyloct-6-enal <-> Citronellate + 2 H+ + NADH | cytosol | - | WP_003476319.1 or CJD_RS16180 | -
S-Adenosyl-L-methionine:5,7,4-trihydroxyflavone 4-O-methyltransferase | S-Adenosyl-L-methionine + Apigenin <-> Acacetin + S-Adenosyl-L-homocysteine + H+ | cytosol | - | CJD_RS12010 | -
thiomorpholine-3-carboxylate:NADP+ 5,6-oxidoreductase | NADP+ + Thiomorpholine 3-carboxylate <-> 3,4-Dehydrothiomorpholine-3-carboxylate + H+ + NADPH | cytosol | - | WP_003474389.1 | -
thiomorpholine-3-carboxylate:NAD+ 5,6-oxidoreductase | NAD+ + Thiomorpholine 3-carboxylate <-> 3,4-Dehydrothiomorpholine-3-carboxylate + H+ + NADH | cytosol | - | WP_003474389.1 | -
violaxanthin-neoxanthin isomerase (epoxide-opening) | Violaxanthin <-> Neoxanthin | cytosol | - | WP_003475305.1 | -
violaxanthin-neoxanthin isomerase (epoxide-opening) | 9-cis-Neoxanthin <-> 9-cis-Violaxanthin | cytosol | - | WP_003475305.1 | -